AGORA2 Bacillus mojavensis RO H 1: Tetrahydrobiopterin metabolism
Organism: Bacillus mojavensis RO H 1
3 reactions and 6 genes.

1. 6, 7-Dihydropteridine Reductase, EC 1.5.1.34
   6,7-dihydrobiopterin + H+ + NADH -> NAD+ + 5,6,7,8-tetrahydrobiopterin  (cytosol)
   Genes: g.206745.CDS.3784 or g.206745.CDS.2164 or g.206745.CDS.2808 or g.206745.CDS.3107

2. GTP Cyclohydrolase I, EC 3.5.4.16
   GTP + H2O -> 7,8-dihydroneopterin 3-triphosphate(4-) + Formate + H+  (cytosol)
   Genes: 1051501.3.peg.1623 or 1051501.3.peg.3636

3. NADPH:6, 7-Dihydropteridine Oxidoreductase Ec:1.5.1.34
   6,7-dihydrobiopterin + H+ + NADPH -> NADP+ + 5,6,7,8-tetrahydrobiopterin  (cytosol)
   Genes: g.206745.CDS.3784 or g.206745.CDS.2808 or g.206745.CDS.3107 or g.206745.CDS.2164

Genes: g.206745.CDS.3784, g.206745.CDS.2164, g.206745.CDS.2808, g.206745.CDS.3107, 1051501.3.peg.1623, 1051501.3.peg.3636